A KEGG organism pathway
Organism: Herbaspirillum seropedicae Z67 (Prokaryotes > Bacteria > Betaproteobacteria > Herbaspirillum)
Derived from the reference map by orthology, which does not show that the pathway is active here.

Genes
- ACP92_10305: flagellar hook-basal body protein FliE [K02408]
- ACP92_10300: flagellar M-ring protein FliF [K02409]
- fliG (ACP92_10295): flagellar motor switch protein G [K02410]
- ACP92_10290: flagellar assembly protein FliH [K02411]
- ACP92_10285: ATP synthase [K02412; EC 7.4.2.8]
- ACP92_10280: flagellar biosynthesis protein FliJ [K02413]
- ACP92_10275: flagellar hook-length control protein [K02414]
- ACP92_10270: flagellar basal body protein FliL [K02415]
- fliM (ACP92_10265): flagellar motor switch protein FliM [K02416]
- ACP92_10260: flagellar motor switch protein FliN [K02417]
- ACP92_10255: flagellar biosynthesis protein FliO [K02418]
- fliP (ACP92_10250): flagellar biosynthesis protein flip [K02419]
- ACP92_10245: flagellar biosynthetic protein FliQ [K02420]
- ACP92_10240: flagellar biosynthesis protein FliR [K02421]
- ACP92_10740: hypothetical protein [K03516]
- ACP92_10135: flagellar biosynthesis protein FlhA [K02400]
- ACP92_10130: flagellar biosynthesis protein FlhB [K02401]
- ACP92_10165: flagellar basal body P-ring biosynthesis protein FlgA [K02386]
- ACP92_10170: flagellar basal-body rod protein FlgB [K02387]
- flgC (ACP92_10175): flagellar basal body rod protein FlgC [K02388]
- ACP92_10180: flagellar basal body rod modification protein FlgD [K02389]
- flgE (ACP92_10185): flagellar hook protein FlgE [K02390]
- flgE (ACP92_17640): flagellar hook protein FlgE [K02390]
- flgF (ACP92_10190): flagellar basal body rod protein FlgF [K02391]
- flgG (ACP92_10195): flagellar basal body rod protein FlgG [K02392]
- ACP92_10200: flagellar L-ring protein FlgH [K02393]
- ACP92_23730: flagellar L-ring protein FlgH [K02393]
- ACP92_10205: flagellar P-ring protein FlgI [K02394]
- flgJ (ACP92_10210): flagellar rod assembly protein FlgJ [K02395]
- ACP92_10215: flagellar hook protein FlgK [K02396]
- ACP92_10220: flagellar hook-filament junction protein [K02397]
- ACP92_10345: flagellin [K02406]
- ACP92_05620: flagellar hook protein [K02407]
- ACP92_10335: flagellar hook protein [K02407]
- ACP92_17635: flagellar hook protein [K02407]
- ACP92_10330: flagellar biosynthesis protein FliS [K02422]
- ACP92_10325: flagellar synthesis protein [K02423]
- ACP92_14970: flagellar motor protein MotA [K02556]
- ACP92_21095: flagellar motor protein [K02557]
- ACP92_14965: flagellar motor protein MotB [K02557]
- ACP92_10160: flagellar biosynthesis anti-sigma factor FlgM [K02398]
- ACP92_10155: flagellar biosynthesis protein [K02399]
- ACP92_10765: cysteine ABC transporter substrate-binding protein [K02424]
- ACP92_04370: RNA polymerase sigma 70 [K03086]
- ACP92_14985: flagellar transcriptional regulator FlhD [K02403]
- ACP92_14980: transcriptional regulator [K02402]
- ACP92_19835: RNA polymerase subunit sigma-54 [K03092]
- fliA (ACP92_10150): flagellar biosynthesis sigma factor [K02405]

Name of this pathway: Flagellar assembly - Herbaspirillum seropedicae Z67
KEGG pathway hsz02040
Class: Cellular Processes > Cell motility
